One subsystem of C_beijerinckii_13821 (DriesClose/Validation-PaRMMoSaHN), a genome-scale metabolic model of an organism or community that the file does not name: 16 reactions and 34 genes.

1. ATP phosphohydrolase (protein-secreting), EC 7.1.2.2, 3.6.3.14
   H2O + ATP → Phosphate + H+ + ADP  (cytosol)
   Genes: ((EGBHEG_10040 or EGBHEG_24765) and EGBHEG_24755) or EGBHEG_01105 or EGBHEG_01705 or EGBHEG_01710 or EGBHEG_01790 or EGBHEG_01925 or EGBHEG_01930 or EGBHEG_03140 or EGBHEG_05205 or EGBHEG_05210 or EGBHEG_05660 or EGBHEG_07195 or EGBHEG_07350 or EGBHEG_09485 or EGBHEG_10535 or EGBHEG_13500 or EGBHEG_13505 or EGBHEG_15055 or EGBHEG_15060 or EGBHEG_15100 or EGBHEG_15105 or EGBHEG_16305 or EGBHEG_16310 or EGBHEG_17855 or EGBHEG_18725 or EGBHEG_19315
   KEGG R00086; MetaNetX MNXR96131

2. alpha-amylase, EC 3.2.1.1
   Starch ⇌ Dextrin  (cytosol)
   Genes: EGBHEG_02755 or EGBHEG_12945 or EGBHEG_26480

3. gamma-amylase (exo, acting on n=27 starch), EC 3.2.1.3
   26 H2O + starch (n=27, 3xalpha1-6, 23xalpha1-4)-e0 → 27 D-Glucose  (extracellular space)

4. Pullulanase (exo, acting on n27-Starch with 3 alpha1-4 bonds), EC 3.2.1.41, 3.2.1.69
   3 H2O + starch (n=27, 3xalpha1-6, 23xalpha1-4)-e0 → 2 Amylotriose + Maltotridecaose-e0 + Maltooctaose-e0  (extracellular space)
   Genes: EGBHEG_10735

5. ATP phosphohydrolase (disaccharide-importing), EC 3.6.3.18, 7.5.2.2
   H2O [cytosol] + ATP [cytosol] + Amylotriose [extracellular space] → Phosphate [cytosol] + H+ [cytosol] + ADP [cytosol] + Amylotriose [cytosol]
   Genes: EGBHEG_05660 or EGBHEG_10440 or EGBHEG_17855
   MetaNetX MNXR101358

6. alpha or beta glcosidase (acting on maltooctaose), EC 3.2.1.1
   3 H2O + Maltooctaose-e0 → 4 Maltose  (extracellular space)
   Genes: EGBHEG_02755 or EGBHEG_12945 or EGBHEG_26480

7. Maltose-ABC transport, EC 3.6.3.18, 3.6.3.19, 3.A.1.1.-
   H2O [cytosol] + ATP [cytosol] + Maltose [extracellular space] → Phosphate [cytosol] + H+ [cytosol] + Maltose [cytosol] + ADP [cytosol]
   Genes: EGBHEG_05660 or EGBHEG_05775 or EGBHEG_17855
   MetaNetX MNXR101362

8. gamma-amylase (exo, acting on Maltooctaose), EC 3.2.1.3
   7 H2O + Maltooctaose-e0 → 8 D-Glucose  (extracellular space)

9. alpha or beta glcosidase (acting on maltotridecaose), EC 3.2.1.1
   6 H2O + Maltotridecaose-e0 → D-Glucose + 6 Maltose  (extracellular space)
   Genes: EGBHEG_02755 or EGBHEG_12945 or EGBHEG_26480

10. gamma-amylase (exo, acting on maltotridecaose), EC 3.2.1.3
   12 H2O + Maltotridecaose-e0 → 13 D-Glucose  (extracellular space)

11. Pullulanase (exo, acting on n19-Starch with 3 alpha1-4 bonds), EC 3.2.1.41, 3.2.1.69
   3 H2O + starch (n=19, 3xalpha1-6, 15xalpha1-4)-e0 → 2 D-Glucose + Maltohexaose-e0 + Maltoundecaose-e0  (extracellular space)
   Genes: EGBHEG_10735

12. alpha or beta glcosidase (acting on maltoundecaose), EC 3.2.1.1
   5 H2O + Maltoundecaose-e0 → D-Glucose + 5 Maltose  (extracellular space)
   Genes: EGBHEG_02755 or EGBHEG_12945 or EGBHEG_26480

13. gamma-amylase (exo, acting on Maltoundecaose), EC 3.2.1.3
   10 H2O + Maltoundecaose-e0 → 11 D-Glucose  (extracellular space)

14. alpha or beta glcosidase (acting on maltohexose), EC 3.2.1.1
   2 H2O + Maltohexaose-e0 → 3 Maltose  (extracellular space)
   Genes: EGBHEG_02755 or EGBHEG_12945 or EGBHEG_26480

15. gamma-amylase (exo, acting on Maltohexaose), EC 3.2.1.3
   5 H2O + Maltohexaose-e0 → 6 D-Glucose  (extracellular space)

16. gamma-amylase (exo, acting on n=19 starch), EC 3.2.1.3
   18 H2O + starch (n=19, 3xalpha1-6, 15xalpha1-4)-e0 → 19 D-Glucose  (extracellular space)

Genes: EGBHEG_10040, EGBHEG_24765, EGBHEG_24755, EGBHEG_01105, EGBHEG_01705, EGBHEG_01710, EGBHEG_01790, EGBHEG_01925, EGBHEG_01930, EGBHEG_03140, EGBHEG_05205, EGBHEG_05210, EGBHEG_05660, EGBHEG_07195, EGBHEG_07350, EGBHEG_09485, EGBHEG_10535, EGBHEG_13500, EGBHEG_13505, EGBHEG_15055, EGBHEG_15060, EGBHEG_15100, EGBHEG_15105, EGBHEG_16305, EGBHEG_16310, EGBHEG_17855, EGBHEG_18725, EGBHEG_19315, EGBHEG_05775, EGBHEG_10440, EGBHEG_02755, EGBHEG_12945, EGBHEG_26480, EGBHEG_10735

Subsystem: EXC-STARCH-N27